One subsystem of Hyphomicrobium-nitrativorans (paromita98/RECONSTRUCTION-OF-GENOME-SCALE-METABOLIC-MODEL), a genome-scale metabolic model of Hyphomicrobium nitrativorans: 9 reactions and 4 genes.

1. L-Arginine amidinohydrolase, EC 3.5.3.1
   H2O + L-Arginine -> Ornithine + Urea  (cytosol)

2. L-Ornithine:2-oxo-acid aminotransferase, EC 2.6.1.13
   2-Oxoglutarate + Ornithine <-> L-Glutamate + L-Glutamate5-semialdehyde  (cytosol)

3. ATP:L-glutamate 5-phosphotransferase, EC 2.7.2.11
   ATP + L-Glutamate <-> ADP + L-Glutamyl 5-phosphate  (cytosol)
   Genes: NC_022997_1_3386248_3387342

4. L-glutamate-5-semialdehyde:NADP+ 5-oxidoreductase (phosphorylating), EC 1.2.1.41
   H+ + NADPH + L-Glutamyl 5-phosphate -> Phosphate + NADP + L-Glutamate5-semialdehyde  (cytosol)
   Genes: NC_022997_1_3387552_3388670

5. L-glutamate 5-semialdehyde dehydratase (spontaneous)
   L-Glutamate5-semialdehyde -> H+ + H2O + 1-Pyrroline-5-carboxylate  (cytosol)

6. L-ornithine:2-oxoglutarate aminotransferase, EC 2.6.1.13
   2-Oxoglutarate + Ornithine -> H+ + H2O + L-Glutamate + 3,4-Dihydro-2H-Pyrrole-2-carboxylate  (cytosol)

7. (S)-4-Amino-5-oxopentanoate:NADP+ 5-oxidoreductase, EC 1.2.1.41
   NADPH + L-Glutamyl 1-phosphate -> Phosphate + NADP + L-Glutamate1-semialdehyde  (cytosol)
   Genes: NC_022997_1_3387552_3388670

8. L-erythro-4-Hydroxyglutamate:NAD+ oxidoreductase, EC 1.5.5.2
   2 H+ + NADH + 4-Hydroxy-L-glutamate <-> H2O + NAD + L-4-Hydroxyglutamatesemialdehyde  (cytosol)
   Genes: NC_022997_1_1481148_1479730 or NC_022997_1_3136307_3133275

9. proline oxidase, EC 1.5.5.2
   L-Proline + Ubiquinone-8 -> H+ + 1-Pyrroline-5-carboxylate + Ubiquinol-8  (cytosol)
   Genes: NC_022997_1_3136307_3133275

Genes: NC_022997_1_3386248_3387342, NC_022997_1_3387552_3388670, NC_022997_1_1481148_1479730, NC_022997_1_3136307_3133275

Subsystem: L-Ndelta-acetylornithine biosynthesis